Reactions with no subsystem in Lactobacillus sp. HMSC056D05 (part 1 of 2)
Subsystem of Lactobacillus sp. HMSC056D05 (Tjmoutinho/Lactobacillus), a genome-scale metabolic model of Lactobacillus sp. HMSC056D05. It holds 297 reactions and 223 genes.

1. N-Acyl-L-aspartate amidohydrolase (rxn00390_c), EC 3.5.1.15
   H2O + N-Acyl-L-aspartate <=> L-Aspartate + Carboxylic acid  (cytosol)
   Genes: 1739473_._3_._peg_._276

2. aminopeptidase (rxn12637_c), EC 3.4.13.18
   H2O + gly-asp-L <=> Glycine + L-Aspartate  (cytosol)
   Genes: 1739473_._3_._peg_._82 or (1739473_._3_._peg_._2195 or 1739473_._3_._peg_._742)

3. Gly-Phe aminopeptidase (rxn12846_c), EC 3.4.11.2
   H2O + Gly-Phe <=> Glycine + L-Phenylalanine  (cytosol)
   Genes: 1739473_._3_._peg_._82 or (1739473_._3_._peg_._2195 or 1739473_._3_._peg_._742)

4. aminopeptidase (rxn12641_c), EC 3.4.13.18
   H2O + L-alanylglycine <=> Glycine + L-Alanine  (cytosol)
   Genes: 1739473_._3_._peg_._82 or (1739473_._3_._peg_._2195 or 1739473_._3_._peg_._742)

5. Gly-Try aminopeptidase (rxn12847_c), EC 3.4.11.2
   H2O + Gly-Tyr <=> Glycine + L-Tyrosine  (cytosol)
   Genes: 1739473_._3_._peg_._82 or (1739473_._3_._peg_._2195 or 1739473_._3_._peg_._742)

6. aminopeptidase (rxn12646_c), EC 3.4.13.18
   H2O + Gly-Gln <=> Glycine + L-Glutamine  (cytosol)
   Genes: 1739473_._3_._peg_._82 or (1739473_._3_._peg_._2195 or 1739473_._3_._peg_._742)

7. Gly-Cys aminopeptidase (rxn12844_c), EC 3.4.11.2
   H2O + Gly-Cys <=> Glycine + L-Cysteine  (cytosol)
   Genes: 1739473_._3_._peg_._82 or (1739473_._3_._peg_._2195 or 1739473_._3_._peg_._742)

8. methionyl aminopeptidase (rxn12634_c)
   H2O + gly-glu-L <=> L-Glutamate + Glycine  (cytosol)
   Genes: 1739473_._3_._peg_._82 or (1739473_._3_._peg_._2195 or 1739473_._3_._peg_._742)

9. 10-Formyltetrahydrofolate:L-glutamate ligase (ADP-forming) (rxn01210_c), EC 6.3.2.12, 6.3.2.17
   ATP + L-Glutamate + 10-Formyltetrahydrofolate => ADP + Phosphate + H+ + 10-Formyl-THF-L-glutamate  (cytosol)
   Genes: 1739473_._3_._peg_._2980 and 1739473_._3_._peg_._2980

10. methionyl aminopeptidase (rxn12640_c)
   H2O + ala-L-glu-L <=> L-Glutamate + L-Alanine  (cytosol)
   Genes: 1739473_._3_._peg_._82 or (1739473_._3_._peg_._2195 or 1739473_._3_._peg_._742)

11. 4-Hydroxy-L-glutamate:2-oxoglutarate aminotransferase (rxn02339_c), EC 2.6.1.23
   2-Oxoglutarate + 4-Hydroxy-L-glutamate <=> L-Glutamate + 4-Hydroxy-2-oxoglutarate  (cytosol)
   Genes: 1739473_._3_._peg_._1179 or 1739473_._3_._peg_._743

12. ATP:L-glutamate 1-phosphotransferase (rxn00181_c), EC 2.7.2.13
   ATP + L-Glutamate + H+ <=> ADP + L-Glutamyl 1-phosphate  (cytosol)
   Genes: 1739473_._3_._peg_._1806

13. GramPositiveBiomass auto biomass (bio1)
   41.2914 ATP + 0.00793966 NAD + 0.00793966 NADP + 0.00793966 CoA + 0.00793966 FAD + 0.00793966 Pyridoxal phosphate + 0.00793966 S-Adenosyl-L-methionine + 0.261005 L-Glutamate + 0.00793966 Heme + 0.00793966 Mn2+ + 0.409331 Glycine + 0.00793966 Zn2+ + 0.267561 L-Alanine + 0.0424026 GTP + 0.323695 L-Lysine + 0.148326 L-Aspartate + 0.00793966 GSH + 0.00793966 Sulfate + 0.193398 L-Arginine + 0.0261242 CTP + 0.261005 L-Glutamine + 0.216753 L-Serine + 0.00793966 TPP + 0.00793966 Cu2+ + 0.113498 L-Methionine + 0.0282247 UTP + 0.00793966 Ca2+ + 0.0544956 L-Tryptophan + 0.176189 L-Phenylalanine + 41.257 H+ + 0.11104 L-Tyrosine + 0.056954 L-Cysteine + 0.00793966 Tetrahydrofolate + 0.00793966 Cl- + 0.34746 L-Leucine + 0.0143643 dATP + 0.00793966 Putrescine + 0.0819482 L-Histidine + 0.161028 L-Proline + 0.148326 L-Asparagine + 0.00793966 Co2+ + 0.307716 L-Valine + 0.186842 L-Threonine + 0.00793966 Calomide + 0.00793966 10-Formyltetrahydrofolate + 0.00793966 K+ + 0.00793966 Riboflavin + 0.01251 dGTP + 0.00793966 Mg + 0.00793966 Spermidine + 0.270429 L-Isoleucine + 0.00793966 5-Methyltetrahydrofolate + 0.01251 dCTP + 0.0143643 TTP + 0.00793966 Siroheme + 0.00180606 Bactoprenyl diphosphate + 0.00793966 Fe2+ + 0.00793966 fe3 + 0.00180606 tcam + 0.00793966 ACP + 0.00793966 2-Demethylmenaquinone 8 + 0.00793966 Menaquinone 8 + 0.00858713 phosphatidylethanolamine dioctadecanoyl + 0.00858713 Phosphatidylglycerol dioctadecanoyl + 0.00793966 Ubiquinone-8 + 0.00180606 Peptidoglycan polymer (n subunits) + 0.00180606 glycerol teichoic acid (n=45), linked, unsubstituted + 0.00180606 glycerol teichoic acid (n=45), linked, D-ala substituted + 0.00180606 glycerol teichoic acid (n=45), linked, glucose substituted + 0.00858713 Diisoheptadecanoylphosphatidylethanolamine + 0.00858713 Dianteisoheptadecanoylphosphatidylethanolamine + 0.00858713 Diisoheptadecanoylphosphatidylglycerol + 0.00858713 Dianteisoheptadecanoylphosphatidylglycerol + 0.00180606 Stearoyllipoteichoic acid (n=24), linked, unsubstituted + 0.00180606 Isoheptadecanoyllipoteichoic acid (n=24), linked, unsubstituted + 0.00180606 Anteisoheptadecanoyllipoteichoic acid (n=24), linked, unsubstituted + 0.00180606 Stearoyllipoteichoic acid (n=24), linked, glucose substituted + 0.00180606 Isoheptadecanoyllipoteichoic acid (n=24), linked, glucose substituted + 0.00180606 Anteisoheptadecanoyllipoteichoic acid (n=24), linked, glucose substituted + 0.00180606 Stearoyllipoteichoic acid (n=24), linked, N-acetyl-D-glucosamine + 0.00180606 Isoheptadecanoyllipoteichoic acid (n=24), linked, N-acetyl-D-glucosamine + 0.00180606 Anteisoheptadecanoyllipoteichoic acid (n=24), linked, N-acetyl-D-glucosamine + 0.00180606 Stearoyllipoteichoic acid (n=24), linked, D-alanine substituted + 0.00180606 Isoheptadecanoyllipoteichoic acid (n=24), linked, D-alanine substituted + 0.00180606 Anteisoheptadecanoyllipoteichoic acid (n=24), linked, D-alanine substituted + 0.00858713 Stearoylcardiolipin (B. subtilis) + 0.00858713 Isoheptadecanoylcardiolipin (B. subtilis) + 0.00858713 Anteisoheptadecanoylcardiolipin (B. subtilis) + Protein biosynthesis + DNA replication + RNA transcription => 45.354 H2O + 41.257 ADP + 41.2491 Phosphate + 0.184895 PPi + 0.00793966 Dimethylbenzimidazole + 0.00793966 Cobinamide + Biomass + 0.00793966 apo-ACP + 0.00722423 Peptidoglycan polymer (n-1 subunits)  (cytosol)

14. Peptidoglycan subunit synthesis (rxn10199_c)
   Undecaprenyl-diphospho-N-acetylmuramoyl--N-acetylglucosamine-L-ala-D-glu-meso-2-6-diaminopimeloyl-D-ala-D-ala + Peptidoglycan polymer (n-1 subunits) <=> Bactoprenyl diphosphate + Peptidoglycan polymer (n subunits)  (cytosol)
   Genes: 1739473_._3_._peg_._1174 or 1739473_._3_._peg_._470 or 1739473_._3_._peg_._857

15. Teichoic acid (glucose substituted) export (rxn10195_c), EC 3.6.3.40
   Prenol-45n teichoic acid-glucose substituted + Peptidoglycan polymer (n-1 subunits) => H+ + Undecaprenylphosphate + glycerol teichoic acid (n=45), linked, glucose substituted  (cytosol)

16. Teichoic acid (unsubstituted) export (rxn10194_c), EC 3.6.3.40
   Prenol-45n teichoic acid + Peptidoglycan polymer (n-1 subunits) => H+ + Undecaprenylphosphate + glycerol teichoic acid (n=45), linked, unsubstituted  (cytosol)

17. Teichoic acid (D-alanine substituted) export (rxn10196_c), EC 3.6.3.40
   Prenol-45n teichoic acid-alanine substituted + Peptidoglycan polymer (n-1 subunits) => H+ + Undecaprenylphosphate + glycerol teichoic acid (n=45), linked, D-ala substituted  (cytosol)

18. methionyl aminopeptidase (rxn12644_c)
   H2O + ala-L-Thr-L <=> L-Alanine + L-Threonine  (cytosol)
   Genes: 1739473_._3_._peg_._82 or (1739473_._3_._peg_._2195 or 1739473_._3_._peg_._742)

19. aminopeptidase (rxn12639_c), EC 3.4.13.18
   H2O + Ala-Gln <=> L-Alanine + L-Glutamine  (cytosol)
   Genes: 1739473_._3_._peg_._82 or (1739473_._3_._peg_._2195 or 1739473_._3_._peg_._742)

20. aminopeptidase (rxn12633_c), EC 3.4.13.18
   H2O + ala-L-asp-L <=> L-Alanine + L-Aspartate  (cytosol)
   Genes: 1739473_._3_._peg_._82 or (1739473_._3_._peg_._2195 or 1739473_._3_._peg_._742)

21. aminopeptidase (rxn12642_c), EC 3.4.13.18
   H2O + Ala-His <=> L-Alanine + L-Histidine  (cytosol)
   Genes: 1739473_._3_._peg_._82 or (1739473_._3_._peg_._2195 or 1739473_._3_._peg_._742)

22. methionyl aminopeptidase (rxn12636_c)
   H2O + H+ + met-L-ala-L <=> L-Alanine + L-Methionine  (cytosol)
   Genes: 1739473_._3_._peg_._82 or (1739473_._3_._peg_._2195 or 1739473_._3_._peg_._742)

23. aminopeptidase (rxn12635_c), EC 3.4.13.18
   H2O + Gly-Met <=> Glycine + L-Methionine  (cytosol)
   Genes: 1739473_._3_._peg_._82 or (1739473_._3_._peg_._2195 or 1739473_._3_._peg_._742)

24. Gly-Leu aminopeptidase (rxn12845_c), EC 3.4.11.2
   H2O + Gly-Leu <=> Glycine + L-Leucine  (cytosol)
   Genes: 1739473_._3_._peg_._82 or (1739473_._3_._peg_._2195 or 1739473_._3_._peg_._742)

25. Glycodeoxycholate amidohydrolase (rxn03094_c), EC 3.5.1.24
   H2O + Glycodeoxycholate <=> Glycine + Deoxycholate  (cytosol)
   Genes: 1739473_._3_._peg_._56

26. methionyl aminopeptidase (rxn12645_c)
   H2O + gly-asn-L <=> Glycine + L-Asparagine  (cytosol)
   Genes: 1739473_._3_._peg_._82 or (1739473_._3_._peg_._2195 or 1739473_._3_._peg_._742)

27. Taurodeoxycholate amidohydrolase (rxn03095_c), EC 3.5.1.24
   H2O + Taurodeoxycholate <=> Taurine + Deoxycholate  (cytosol)
   Genes: 1739473_._3_._peg_._56

28. N(alpha)-Benzyloxycarbonyl-L-leucine urethanehydrolase (rxn01854_c), EC 3.5.1.64
   H2O + H+ + N(alpha)-Benzyloxycarbonyl-L-leucine <=> CO2 + L-Leucine + Phenylcarbinol  (cytosol)
   Genes: 1739473_._3_._peg_._2285

29. L-Histidinol:NAD+ oxidoreductase (rxn00859_c), EC 1.1.1.23
   H2O + 2 NAD + L-Histidinol <=> 2 NADH + 3 H+ + L-Histidine  (cytosol)
   Genes: 1739473_._3_._peg_._592

30. thiazole phosphate synthesis (rxn09310_c)
   ATP + L-Tyrosine + L-Cysteine + 1-deoxy-D-xylulose5-phosphate => H2O + CO2 + PPi + AMP + L-Alanine + 2 H+ + 4-Methyl-5--2-phosphoethyl-thiazole + 4-Hydroxy-benzylalcohol  (cytosol)
   Genes: 1739473_._3_._peg_._3018

31. O-Acylcarnitine acylhydrolase (rxn06062_c), EC 3.1.1.28
   H2O + O-Acylcarnitine <=> Carboxylic acid + H+ + Carnitine  (cytosol)
   Genes: 1739473_._3_._peg_._1738

32. Acyl-CoA hydrolase (rxn05824_c), EC 3.1.2.18, 3.1.2.19, 3.1.2.20
   H2O + Acyl-CoA <=> CoA + Carboxylic acid + 2 H+  (cytosol)
   Genes: 1739473_._3_._peg_._494

33. palmitoyl-lipoteichoic acid synthesis (n=24), linked, glucose substituted (rxn10298_c), EC 2.4.1.52
   24 UDP-glucose + Palmitoyllipoteichoic acid (n=24), linked, unsubstituted <=> 24 UDP + Palmitoyllipoteichoic acid (n=24), linked, glucose substituted  (cytosol)
   Genes: 1739473_._3_._peg_._1137 or 1739473_._3_._peg_._1138 or 1739473_._3_._peg_._2295 or 1739473_._3_._peg_._2296 or 1739473_._3_._peg_._745 or 1739473_._3_._peg_._746

34. FACOAL160(ISO) (rxn05250_c), EC 6.2.1.3
   ATP + CoA + fa6 => PPi + AMP + fa6coa  (cytosol)
   Genes: 1739473_._3_._peg_._1994

35. 14-methyl-pentadecanoyl-ACP:[acyl-carrier-protein] transferase (rxn05456_c), EC 2.3.1.0
   CoA + 2 H+ + 14-methyl-pentadecanoyl-ACP <=> fa6coa + ACP  (cytosol)
   Genes: 1739473_._3_._peg_._976

36. [Acyl-carrier-protein] acetyltransferase (rxn05457_c)
   CoA + Myristoyl-ACP <=> Myristoyl-CoA + ACP  (cytosol)
   Genes: 1739473_._3_._peg_._976

37. stearyl-ACP:[acyl-carrier-protein] transferase (rxn05459_c), EC 2.3.1.3
   CoA + H+ + Octodecanoyl-ACP <=> strcoa + ACP  (cytosol)
   Genes: 1739473_._3_._peg_._976

38. 13-methyl-tetra-decanoyl-ACP:[acyl-carrier-protein] transferase (rxn05453_c), EC 2.3.1.0
   CoA + 2 H+ + 13-methyl-tetra-decanoyl-ACP <=> fa3coa + ACP  (cytosol)
   Genes: 1739473_._3_._peg_._976

39. 2-methylbutanoyl-CoA:[acyl-carrier-protein] transferase (rxn05358_c), EC 2.3.1.0
   2-Methylbutyryl-CoA + ACP <=> CoA + H+ + 2-methylbutyryl-ACP  (cytosol)
   Genes: 1739473_._3_._peg_._976

40. 4-methyl-3-oxo-hexanoyl-ACP:malonyl-[acyl-carrier-protein] C-acyltransferase (decarboxylating) (rxn05359_c), EC 2.3.1.0
   Malonyl-acyl-carrierprotein- + 2-methylbutyryl-ACP => CO2 + ACP + 4-methyl-3-oxo-hexanoyl-ACP  (cytosol)
   Genes: 1739473_._3_._peg_._973 and 1739473_._3_._peg_._978

41. 2-methylpropionyl-CoA:[acyl-carrier-protein] transferase (rxn05408_c), EC 2.3.1.0
   Isobutyryl-CoA + ACP <=> CoA + H+ + isobutyryl-ACP  (cytosol)
   Genes: 1739473_._3_._peg_._976

42. 2-methylpropionyl-ACP:malonyl-[acyl-carrier-protein] C-acyltransferase (decarboxylating) (rxn05409_c), EC 2.3.1.0
   Malonyl-acyl-carrierprotein- + isobutyryl-ACP => CO2 + ACP + 4-methyl-3-oxo-pentanoyl-ACP  (cytosol)
   Genes: 1739473_._3_._peg_._973 and 1739473_._3_._peg_._978

43. 14-methyl-hexa-decanoyl-ACP:[acyl-carrier-protein] transferase (rxn05452_c), EC 2.3.1.0
   CoA + 2 H+ + 14-methyl-hexa-decanoyl-ACP <=> fa12coa + ACP  (cytosol)
   Genes: 1739473_._3_._peg_._976

44. anteisoheptadecanoyl-1-acylglycerol-3-phosphate O-acyltransferase (rxn10215_c), EC 2.3.1.51
   fa12coa + 1-anteisoheptadecanoyl-sn-glycerol 3-phosphate => CoA + H+ + 1,2-dianteisoheptadecanoyl-sn-glycerol 3-phosphate  (cytosol)

45. anteisoheptadecanoyl-Diacylglycerol kinase (rxn10254_c), EC 2.7.1.107
   ATP + 1,2-Dianteisoheptadecanoyl-sn-glycerol <=> ADP + 1,2-dianteisoheptadecanoyl-sn-glycerol 3-phosphate  (cytosol)
   Genes: 1739473_._3_._peg_._1211

46. anteisoheptadecanoyl-phosphatidate cytidylyltransferase (rxn10221_c), EC 2.7.7.41
   CTP + 1,2-dianteisoheptadecanoyl-sn-glycerol 3-phosphate <=> PPi + H+ + CDP-1,2-dianteisoheptadecanoylglycerol  (cytosol)
   Genes: 1739473_._3_._peg_._2258

47. anteisoheptadecanoyl-CDPdiacylglycerol:sn-glycerol-3-phosphate 3-phosphatidyltransferase (rxn10260_c), EC 2.7.8.5
   Glycerol-3-phosphate + CDP-1,2-dianteisoheptadecanoylglycerol <=> CMP + Dianteisoheptadecanoylphosphatidylglycerophosphate  (cytosol)
   Genes: 1739473_._3_._peg_._1753

48. anteisoheptadecanoyl-Phosphatidylglycerophosphate phosphohydrolase (rxn10266_c), EC 3.1.3.27
   H2O + Dianteisoheptadecanoylphosphatidylglycerophosphate => Phosphate + H+ + Dianteisoheptadecanoylphosphatidylglycerol  (cytosol)

49. anteisoheptadecanoyl-cardiolipin synthase (rxn10338_c)
   2 Dianteisoheptadecanoylphosphatidylglycerol => Glycerol + Anteisoheptadecanoylcardiolipin (B. subtilis)  (cytosol)

50. Glycerophosphodiester phosphodiesterase (Glycerophosphoglycerol) (rxn08669_c), EC 3.1.4.46
   H2O + Glycerophosphoglycerol <=> H+ + Glycerol-3-phosphate + Glycerol  (cytosol)
   Genes: 1739473_._3_._peg_._278 or 1739473_._3_._peg_._462 or 1739473_._3_._peg_._852

51. isopentadecanoyl-CDPdiacylglycerol:sn-glycerol-3-phosphate 3-phosphatidyltransferase (rxn10262_c), EC 2.7.8.5
   Glycerol-3-phosphate + CDP-1,2-diisopentadecanoylglycerol <=> CMP + Diisopentadecanoylphosphatidylglycerophosphate  (cytosol)
   Genes: 1739473_._3_._peg_._1753

52. anteisopentadecanoyl-CDPdiacylglycerol:sn-glycerol-3-phosphate 3-phosphatidyltransferase (rxn10263_c), EC 2.7.8.5
   Glycerol-3-phosphate + CDP-1,2-dianteisopentadecanoylglycerol <=> CMP + Dianteisopentadecanoylphosphatidylglycerophosphate  (cytosol)
   Genes: 1739473_._3_._peg_._1753

53. Phosphatidylglycerol synthase (n-C16:0) (rxn09111_c), EC 2.7.8.5
   Glycerol-3-phosphate + CDP-1,2-dihexadecanoylglycerol <=> CMP + Phosphatidylglycerophosphate dihexadecanoyl  (cytosol)
   Genes: 1739473_._3_._peg_._1753

54. Phosphatidylglycerol synthase (n-C18:1) (rxn09114_c), EC 2.7.8.5
   Glycerol-3-phosphate + CDP-1,2-dioctadec-11-enoylglycerol <=> CMP + Phosphatidylglycerophosphate dioctadec-11-enoyl  (cytosol)
   Genes: 1739473_._3_._peg_._1753

55. isohexadecanoyl-CDPdiacylglycerol:sn-glycerol-3-phosphate 3-phosphatidyltransferase (rxn10264_c), EC 2.7.8.5
   Glycerol-3-phosphate + CDP-1,2-diisohexadecanoylglycerol <=> CMP + Diisohexadecanoylphosphatidylglycerophosphate  (cytosol)
   Genes: 1739473_._3_._peg_._1753

56. glycerol-3-phosphate dehydrogenase (menaquinone-8) (rxn08557_c), EC 1.1.99.5
   Glycerol-3-phosphate + Menaquinone 8 => Glycerone-phosphate + Menaquinol 8  (cytosol)
   Genes: 1739473_._3_._peg_._398

57. Phosphatidylglycerol synthase (n-C18:0) (rxn09113_c), EC 2.7.8.5
   Glycerol-3-phosphate + CDP-1,2-dioctadecanoylglycerol <=> CMP + Phosphatidylglycerophosphate dioctadecanoyl  (cytosol)
   Genes: 1739473_._3_._peg_._1753

58. Phosphatidylglycerol synthase (n-C14:1) (rxn09110_c), EC 2.7.8.5
   Glycerol-3-phosphate + CDP-1,2-ditetradec-7-enoylglycerol <=> CMP + Phosphatidylglycerophosphate ditetradec-7-enoyl  (cytosol)
   Genes: 1739473_._3_._peg_._1753

59. Phosphatidylglycerol synthase (n-C14:0) (rxn09109_c), EC 2.7.8.5
   Glycerol-3-phosphate + CDP-1,2-ditetradecanoylglycerol <=> CMP + Phosphatidylglycerophosphate ditetradecanoyl  (cytosol)
   Genes: 1739473_._3_._peg_._1753

60. isoheptadecanoyl-CDPdiacylglycerol:sn-glycerol-3-phosphate 3-phosphatidyltransferase (rxn10259_c), EC 2.7.8.5
   Glycerol-3-phosphate + CDP-1,2-diisoheptadecanoylglycerol <=> CMP + Diisoheptadecanoylphosphatidylglycerophosphate  (cytosol)
   Genes: 1739473_._3_._peg_._1753

61. isoheptadecanoyl-Phosphatidylglycerophosphate phosphohydrolase (rxn10265_c), EC 3.1.3.27
   H2O + Diisoheptadecanoylphosphatidylglycerophosphate => Phosphate + H+ + Diisoheptadecanoylphosphatidylglycerol  (cytosol)

62. isoheptadecanoyl-cardiolipin synthase (rxn10337_c)
   2 Diisoheptadecanoylphosphatidylglycerol => Glycerol + Isoheptadecanoylcardiolipin (B. subtilis)  (cytosol)

63. isotetradecanoyl-CDPdiacylglycerol:sn-glycerol-3-phosphate 3-phosphatidyltransferase (rxn10261_c), EC 2.7.8.5
   Glycerol-3-phosphate + CDP-1,2-diisotetradecanoylglycerol <=> CMP + Diisotetradecanoylphosphatidylglycerophosphate  (cytosol)
   Genes: 1739473_._3_._peg_._1753

64. Phosphatidylglycerol synthase (n-C12:0) (rxn09108_c), EC 2.7.8.5
   Glycerol-3-phosphate + CDP-1,2-didodecanoylglycerol <=> CMP + Phosphatidylglycerophosphate didodecanoyl  (cytosol)
   Genes: 1739473_._3_._peg_._1753

65. Phosphatidylglycerol synthase (n-C16:1) (rxn09112_c), EC 2.7.8.5
   Glycerol-3-phosphate + CDP-1,2-dihexadec-9-enoylglycerol <=> CMP + Phosphatidylglycerophosphate dihexadec-9-enoyl  (cytosol)
   Genes: 1739473_._3_._peg_._1753

66. isoheptadecanoyl-glycerol-3-phosphate O-acyltransferase (rxn10205_c), EC 2.3.1.15
   Glycerol-3-phosphate + fa11coa => CoA + 1-isoheptadecanoyl-sn-glycerol 3-phosphate  (cytosol)

67. isoheptadecanoyl-1-acylglycerol-3-phosphate O-acyltransferase (rxn10214_c), EC 2.3.1.51
   fa11coa + 1-isoheptadecanoyl-sn-glycerol 3-phosphate => CoA + H+ + 1,2-diisoheptadecanoyl-sn-glycerol 3-phosphate  (cytosol)

68. isoheptadecanoyl-Diacylglycerol kinase (rxn10253_c), EC 2.7.1.107
   ATP + 1,2-Diisoheptadecanoyl-sn-glycerol <=> ADP + 1,2-diisoheptadecanoyl-sn-glycerol 3-phosphate  (cytosol)
   Genes: 1739473_._3_._peg_._1211

69. isoheptadecanoyl-phosphatidate cytidylyltransferase (rxn10220_c), EC 2.7.7.41
   CTP + 1,2-diisoheptadecanoyl-sn-glycerol 3-phosphate <=> PPi + H+ + CDP-1,2-diisoheptadecanoylglycerol  (cytosol)
   Genes: 1739473_._3_._peg_._2258

70. isoheptadecanoyl-CDPdiacylglycerol-serine O-phosphatidyltransferase (rxn10226_c), EC 2.7.8.8
   L-Serine + CDP-1,2-diisoheptadecanoylglycerol => CMP + 2 H+ + Diisoheptadecanoylphosphatidylserine  (cytosol)

71. isoheptadecanoyl-phosphatidylserine decarboxylase (rxn10232_c), EC 4.1.1.65
   2 H+ + Diisoheptadecanoylphosphatidylserine => CO2 + Diisoheptadecanoylphosphatidylethanolamine  (cytosol)

72. anteisoheptadecanoyl-glycerol-3-phosphate O-acyltransferase (rxn10206_c), EC 2.3.1.15
   Glycerol-3-phosphate + fa12coa => CoA + 1-anteisoheptadecanoyl-sn-glycerol 3-phosphate  (cytosol)

73. Lysophospholipase L2 (2-acylglycerophosphotidate, n-C18:0) (rxn08822_c), EC 3.1.1.5
   2 H+ + Glycerol-3-phosphate + ocdca => H2O + 2-octadecanoyl-sn-glycerol 3-phosphate  (cytosol)

74. Phospholipase A1 (phosphatidate, n-C18:0) (periplasm) (rxn09128_c), EC 3.1.1.32
   H+ + ocdca + 2-octadecanoyl-sn-glycerol 3-phosphate => H2O + 1,2-dioctadecanoyl-sn-glycerol 3-phosphate  (cytosol)

75. CDP-diacylglycerol synthetase (n-C18:0) (rxn08311_c), EC 2.7.7.41
   CTP + 1,2-dioctadecanoyl-sn-glycerol 3-phosphate <=> PPi + H+ + CDP-1,2-dioctadecanoylglycerol  (cytosol)
   Genes: 1739473_._3_._peg_._2258

76. diacylglycerol kinase (n-C18:0) (rxn08299_c), EC 2.7.1.107
   ATP + 1,2-Diacyl-sn-glycerol dioctadecanoyl <=> ADP + 1,2-dioctadecanoyl-sn-glycerol 3-phosphate  (cytosol)
   Genes: 1739473_._3_._peg_._1211

77. anteisoheptadecanoyl-CDPdiacylglycerol-serine O-phosphatidyltransferase (rxn10227_c), EC 2.7.8.8
   L-Serine + CDP-1,2-dianteisoheptadecanoylglycerol => CMP + 2 H+ + Dianteisoheptadecanoylphosphatidylserine  (cytosol)

78. anteisoheptadecanoyl-phosphatidylserine decarboxylase (rxn10233_c), EC 4.1.1.65
   2 H+ + Dianteisoheptadecanoylphosphatidylserine => CO2 + Dianteisoheptadecanoylphosphatidylethanolamine  (cytosol)

79. 12-methyl-tetra-decanoyl-ACP:[acyl-carrier-protein] transferase (rxn05451_c), EC 2.3.1.0
   CoA + 2 H+ + 12-methyl-tetra-decanoyl-ACP <=> fa4coa + ACP  (cytosol)
   Genes: 1739473_._3_._peg_._976

80. 12-methyl-tridecanoyl-ACP:[acyl-carrier-protein] transferase (rxn05455_c), EC 2.3.1.0
   CoA + 2 H+ + 12-methyl-tridecanoyl-ACP <=> fa1coa + ACP  (cytosol)
   Genes: 1739473_._3_._peg_._976

81. 15-methyl-hexa-decanoyl-ACP:[acyl-carrier-protein] transferase (rxn05454_c), EC 2.3.1.0
   CoA + 2 H+ + 15-methyl-hexa-decanoyl-ACP <=> fa11coa + ACP  (cytosol)
   Genes: 1739473_._3_._peg_._976

82. 3-methylbutanoyl-CoA:[acyl-carrier-protein] transferase (rxn05383_c), EC 2.3.1.0
   Isovaleryl-CoA + ACP <=> CoA + H+ + isovaleryl-ACP  (cytosol)
   Genes: 1739473_._3_._peg_._976

83. 3-methylbutanoyl-ACP:malonyl-[acyl-carrier-protein] C-acyltransferase (decarboxylating) (rxn05384_c), EC 2.3.1.0
   Malonyl-acyl-carrierprotein- + isovaleryl-ACP => CO2 + ACP + 5-methyl-3-oxo-hexanoyl-ACP  (cytosol)
   Genes: 1739473_._3_._peg_._973 and 1739473_._3_._peg_._978

84. 5-methyl-3-oxo-hexanoyl-ACP:NADP+ oxidoreductase (rxn05385_c), EC 1.1.1.0
   NADPH + H+ + 5-methyl-3-oxo-hexanoyl-ACP => NADP + 5-methyl-3-hydroxy-hexanoyl-ACP  (cytosol)

85. 5-methyl-3-hydroxy-hexanoyl-ACP hydro-lyase (rxn05386_c), EC 4.2.1.0
   5-methyl-3-hydroxy-hexanoyl-ACP => H2O + 5-methyl-trans-hex-2-enoyl-ACP  (cytosol)

86. 5-methyl-trans-hex-2-enoyl-ACP:NADP+ oxidoreductase (A-specific) (rxn05387_c), EC 1.3.1.0
   NADPH + H+ + 5-methyl-trans-hex-2-enoyl-ACP => NADP + 5-methyl-hexanoyl-ACP  (cytosol)

87. 5-methyl-hexanoyl-ACP:malonyl-[acyl-carrier-protein] C-acyltransferase (decarboxylating) (rxn05388_c), EC 2.3.1.0
   Malonyl-acyl-carrierprotein- + 5-methyl-hexanoyl-ACP => CO2 + ACP + 7-methyl-3-oxo-octanoyl-ACP  (cytosol)
   Genes: 1739473_._3_._peg_._973 and 1739473_._3_._peg_._978

88. 7-methyl-3-oxo-octanoyl-ACP:NADP+ oxidoreductase (rxn05389_c), EC 1.1.1.0
   NADPH + H+ + 7-methyl-3-oxo-octanoyl-ACP => NADP + 7-methyl-3-hydroxy-octanoyl-ACP  (cytosol)

89. 7-methyl-3-hydroxy-octanoyl-ACP hydro-lyase (rxn05390_c), EC 4.2.1.0
   7-methyl-3-hydroxy-octanoyl-ACP => H2O + 7-methyl-trans-oct-2-enoyl-ACP  (cytosol)

90. 7-methyl-trans-oct-2-enoyl-ACP:NADP+ oxidoreductase (A-specific) (rxn05391_c), EC 1.3.1.0
   NADPH + H+ + 7-methyl-trans-oct-2-enoyl-ACP => NADP + 7-methyl-octanoyl-ACP  (cytosol)

91. 7-methyl-octanoyl-ACP:malonyl-[acyl-carrier-protein] C-acyltransferase (decarboxylating) (rxn05392_c), EC 2.3.1.0
   Malonyl-acyl-carrierprotein- + 7-methyl-octanoyl-ACP => CO2 + ACP + 9-methyl-3-oxo-decanoyl-ACP  (cytosol)
   Genes: 1739473_._3_._peg_._973 and 1739473_._3_._peg_._978

92. 9-methyl-3-oxo-decanoyl-ACP:NADP+ oxidoreductase (rxn05393_c), EC 1.1.1.0
   NADPH + H+ + 9-methyl-3-oxo-decanoyl-ACP => NADP + 9-methyl-3-hydroxy-decanoyl-ACP  (cytosol)

93. 9-methyl-3-hydroxy-decanoyl-ACP hydro-lyase (rxn05394_c), EC 4.2.1.0
   9-methyl-3-hydroxy-decanoyl-ACP => H2O + 9-methyl-trans-dec-2-enoyl-ACP  (cytosol)

94. 9-methyl-trans-dec-2-enoyl-ACP:NADP+ oxidoreductase (A-specific) (rxn05395_c), EC 1.3.1.0
   NADPH + H+ + 9-methyl-trans-dec-2-enoyl-ACP => NADP + 9-methyl-decanoyl-ACP  (cytosol)

95. 9-methyl-decanoyl-ACP:malonyl-[acyl-carrier-protein] C-acyltransferase (decarboxylating) (rxn05396_c), EC 2.3.1.0
   Malonyl-acyl-carrierprotein- + 9-methyl-decanoyl-ACP => CO2 + ACP + 11-methyl-3-oxo-dodecanoyl-ACP  (cytosol)
   Genes: 1739473_._3_._peg_._973 and 1739473_._3_._peg_._978

96. 11-methyl-3-oxo-dodecanoyl-ACP:NADP+ oxidoreductase (rxn05397_c), EC 1.1.1.0
   NADPH + H+ + 11-methyl-3-oxo-dodecanoyl-ACP => NADP + 11-methyl-3-hydroxy-dodecanoyl-ACP  (cytosol)

97. 11-methyl-3-hydroxy-dodecanoyl-ACP hydro-lyase (rxn05398_c), EC 4.2.1.0
   11-methyl-3-hydroxy-dodecanoyl-ACP => H2O + 11-methyl-trans-dodec-2-enoyl-ACP  (cytosol)

98. 11-methyl-trans-dodec-2-enoyl-ACP:NAD+ oxidoreductase (A-specific) (rxn05442_c), EC 1.3.1.0
   NADH + H+ + 11-methyl-trans-dodec-2-enoyl-ACP => NAD + 11-methyl-dodecanoyl-ACP  (cytosol)

99. 11-methyl-dodecanoyl-ACP:malonyl-[acyl-carrier-protein] C-acyltransferase (decarboxylating) (rxn05400_c), EC 2.3.1.0
   Malonyl-acyl-carrierprotein- + 11-methyl-dodecanoyl-ACP => CO2 + ACP + 13-methyl-3-oxo-tetra-decanoyl-ACP  (cytosol)
   Genes: 1739473_._3_._peg_._973 and 1739473_._3_._peg_._978

100. 13-methyl-3-oxo-tetra-decanoyl-ACP:NADP+ oxidoreductase (rxn05401_c), EC 1.1.1.0
   NADPH + H+ + 13-methyl-3-oxo-tetra-decanoyl-ACP => NADP + 13-methyl-3-hydroxy-tetra-decanoyl-ACP  (cytosol)

101. 13-methyl-3-hydroxy-tetra-decanoyl-ACP hydro-lyase (rxn05402_c), EC 4.2.1.0
   13-methyl-3-hydroxy-tetra-decanoyl-ACP => H2O + 13-methyl-trans-tetra-dec-2-enoyl-ACP  (cytosol)

102. 13-methyl-trans-tetra-dec-2-enoyl-ACP:NAD+ oxidoreductase (A-specific) (rxn05443_c), EC 1.3.1.0
   NADH + H+ + 13-methyl-trans-tetra-dec-2-enoyl-ACP => NAD + 13-methyl-tetra-decanoyl-ACP  (cytosol)

103. 13-methyl-tetra-decanoyl-ACP:malonyl-[acyl-carrier-protein] C-acyltransferase (decarboxylating) (rxn05404_c), EC 2.3.1.0
   Malonyl-acyl-carrierprotein- + 13-methyl-tetra-decanoyl-ACP => CO2 + ACP + 15-methyl-3-oxo-hexa-decanoyl-ACP  (cytosol)
   Genes: 1739473_._3_._peg_._973 and 1739473_._3_._peg_._978

104. 15-methyl-3-oxo-hexa-decanoyl-ACP:NADP+ oxidoreductase (rxn05405_c), EC 1.1.1.0
   NADPH + H+ + 15-methyl-3-oxo-hexa-decanoyl-ACP => NADP + 15-methyl-3-hydroxy-hexa-decanoyl-ACP  (cytosol)

105. 15-methyl-3-hydroxy-hexa-decanoyl-ACP hydro-lyase (rxn05406_c), EC 4.2.1.0
   15-methyl-3-hydroxy-hexa-decanoyl-ACP => H2O + 15-methyl-trans-hexa-dec-2-enoyl-ACP  (cytosol)

106. 15-methyl-trans-hexa-dec-2-enoyl-ACP:NADP+ oxidoreductase (A-specific) (rxn05407_c), EC 1.3.1.0
   NADPH + H+ + 15-methyl-trans-hexa-dec-2-enoyl-ACP => NADP + 15-methyl-hexa-decanoyl-ACP  (cytosol)

107. 4-methyl-3-oxo-hexanoyl-ACP:NADP+ oxidoreductase (rxn05360_c), EC 1.1.1.0
   NADPH + H+ + 4-methyl-3-oxo-hexanoyl-ACP => NADP + 4-methyl-3-hydroxy-hexanoyl-ACP  (cytosol)

108. 4-methyl-3-hydroxy-hexanoyl-ACP hydro-lyase (rxn05361_c), EC 4.2.1.0
   4-methyl-3-hydroxy-hexanoyl-ACP => H2O + 4-methyl-trans-hex-2-enoyl-ACP  (cytosol)

109. 4-methyl-trans-hex-2-enoyl-ACP:NADP+ oxidoreductase (A-specific) (rxn05362_c), EC 1.3.1.0
   NADPH + H+ + 4-methyl-trans-hex-2-enoyl-ACP => NADP + 4-methyl-hexanoyl-ACP  (cytosol)

110. 4-methyl-hexanoyl-ACP:malonyl-[acyl-carrier-protein] C-acyltransferase (decarboxylating) (rxn05363_c), EC 2.3.1.0
   Malonyl-acyl-carrierprotein- + 4-methyl-hexanoyl-ACP => CO2 + ACP + 6-methyl-3-oxo-octanoyl-ACP  (cytosol)
   Genes: 1739473_._3_._peg_._973 and 1739473_._3_._peg_._978

111. 6-methyl-3-oxo-octanoyl-ACP:NADP+ oxidoreductase (rxn05364_c), EC 1.1.1.0
   NADPH + H+ + 6-methyl-3-oxo-octanoyl-ACP => NADP + 6-methyl-3-hydroxy-octanoyl-ACP  (cytosol)

112. 6-methyl-3-hydroxy-octanoyl-ACP hydro-lyase (rxn05365_c), EC 4.2.1.0
   6-methyl-3-hydroxy-octanoyl-ACP => H2O + 6-methyl-trans-oct-2-enoyl-ACP  (cytosol)

113. 6-methyl-trans-oct-2-enoyl-ACP:NADP+ oxidoreductase (A-specific) (rxn05366_c), EC 1.3.1.0
   NADPH + H+ + 6-methyl-trans-oct-2-enoyl-ACP => NADP + 6-methyl-octanoyl-ACP  (cytosol)

114. 6-methyl-octanoyl-ACP:malonyl-[acyl-carrier-protein] C-acyltransferase (decarboxylating) (rxn05367_c), EC 2.3.1.0
   Malonyl-acyl-carrierprotein- + 6-methyl-octanoyl-ACP => CO2 + ACP + 8-methyl-3-oxo-decanoyl-ACP  (cytosol)
   Genes: 1739473_._3_._peg_._973 and 1739473_._3_._peg_._978

115. 8-methyl-3-oxo-decanoyl-ACP:NADP+ oxidoreductase (rxn05368_c), EC 1.1.1.0
   NADPH + H+ + 8-methyl-3-oxo-decanoyl-ACP => NADP + 8-methyl-3-hydroxy-decanoyl-ACP  (cytosol)

116. 8-methyl-3-hydroxy-decanoyl-ACP hydro-lyase (rxn05369_c), EC 4.2.1.0
   8-methyl-3-hydroxy-decanoyl-ACP => H2O + 8-methyl-trans-dec-2-enoyl-ACP  (cytosol)

117. 8-methyl-trans-dec-2-enoyl-ACP:NADP+ oxidoreductase (A-specific) (rxn05370_c), EC 1.3.1.0
   NADPH + H+ + 8-methyl-trans-dec-2-enoyl-ACP => NADP + 8-methyl-decanoyl-ACP  (cytosol)

118. 8-methyl-decanoyl-ACP:malonyl-[acyl-carrier-protein] C-acyltransferase (decarboxylating) (rxn05371_c), EC 2.3.1.0
   Malonyl-acyl-carrierprotein- + 8-methyl-decanoyl-ACP => CO2 + ACP + 10-methyl-3-oxo-dodecanoyl-ACP  (cytosol)
   Genes: 1739473_._3_._peg_._973 and 1739473_._3_._peg_._978

119. 10-methyl-3-oxo-dodecanoyl-ACP:NADP+ oxidoreductase (rxn05372_c), EC 1.1.1.0
   NADPH + H+ + 10-methyl-3-oxo-dodecanoyl-ACP => NADP + 10-methyl-3-hydroxy-dodecanoyl-ACP  (cytosol)

120. 10-methyl-3-hydroxy-dodecanoyl-ACP hydro-lyase (rxn05373_c), EC 4.2.1.0
   10-methyl-3-hydroxy-dodecanoyl-ACP => H2O + 10-methyl-trans-dodec-2-enoyl-ACP  (cytosol)

121. 10-methyl-trans-dodec-2-enoyl-ACP:NADP+ oxidoreductase (A-specific) (rxn05374_c), EC 1.3.1.0
   NADPH + H+ + 10-methyl-trans-dodec-2-enoyl-ACP => NADP + 10-methyl-dodecanoyl-ACP  (cytosol)

122. 10-methyl-dodecanoyl-ACP:malonyl-[acyl-carrier-protein] C-acyltransferase (decarboxylating) (rxn05375_c), EC 2.3.1.0
   Malonyl-acyl-carrierprotein- + 10-methyl-dodecanoyl-ACP => CO2 + ACP + 12-methyl-3-oxo-tetra-decanoyl-ACP  (cytosol)
   Genes: 1739473_._3_._peg_._973 and 1739473_._3_._peg_._978

123. 12-methyl-3-oxo-tetra-decanoyl-ACP:NADP+ oxidoreductase (rxn05376_c), EC 1.1.1.0
   NADPH + H+ + 12-methyl-3-oxo-tetra-decanoyl-ACP => NADP + 12-methyl-3-hydroxy-tetra-decanoyl-ACP  (cytosol)

124. 12-methyl-3-hydroxy-tetra-decanoyl-ACP hydro-lyase (rxn05377_c), EC 4.2.1.0
   12-methyl-3-hydroxy-tetra-decanoyl-ACP => H2O + 12-methyl-trans-tetra-dec-2-enoyl-ACP  (cytosol)

125. 12-methyl-trans-tetra-dec-2-enoyl-ACP:NADP+ oxidoreductase (A-specific) (rxn05378_c), EC 1.3.1.0
   NADPH + H+ + 12-methyl-trans-tetra-dec-2-enoyl-ACP => NADP + 12-methyl-tetra-decanoyl-ACP  (cytosol)

126. 12-methyl-tetra-decanoyl-ACP:malonyl-[acyl-carrier-protein] C-acyltransferase (decarboxylating) (rxn05379_c), EC 2.3.1.0
   Malonyl-acyl-carrierprotein- + 12-methyl-tetra-decanoyl-ACP => CO2 + ACP + 14-methyl-3-oxo-hexa-decanoyl-ACP  (cytosol)
   Genes: 1739473_._3_._peg_._973 and 1739473_._3_._peg_._978

127. 14-methyl-3-oxo-hexa-decanoyl-ACP:NADP+ oxidoreductase (rxn05380_c), EC 1.1.1.0
   NADPH + H+ + 14-methyl-3-oxo-hexa-decanoyl-ACP => NADP + 14-methyl-3-hydroxy-hexa-decanoyl-ACP  (cytosol)

128. 14-methyl-3-hydroxy-hexa-decanoyl-ACP hydro-lyase (rxn05381_c), EC 4.2.1.0
   14-methyl-3-hydroxy-hexa-decanoyl-ACP => H2O + 14-methyl-trans-hexa-dec-2-enoyl-ACP  (cytosol)

129. 14-methyl-trans-hexa-dec-2-enoyl-ACP:NADP+ oxidoreductase (A-specific) (rxn05382_c), EC 1.3.1.0
   NADPH + H+ + 14-methyl-trans-hexa-dec-2-enoyl-ACP => NADP + 14-methyl-hexa-decanoyl-ACP  (cytosol)

130. DNA replication (rxn13783_c)
   => DNA replication  (cytosol)
   Genes: (1739473_._3_._peg_._24 or 1739473_._3_._peg_._2711 or 1739473_._3_._peg_._2716 or 1739473_._3_._peg_._2718) and 1739473_._3_._peg_._116 and 1739473_._3_._peg_._1669 and 1739473_._3_._peg_._1679 and 1739473_._3_._peg_._1680 and 1739473_._3_._peg_._1687 and 1739473_._3_._peg_._2211 and 1739473_._3_._peg_._2231 and 1739473_._3_._peg_._2704 and 1739473_._3_._peg_._2705 and 1739473_._3_._peg_._2709 and 1739473_._3_._peg_._2710 and 1739473_._3_._peg_._3052 and 1739473_._3_._peg_._3143 and 1739473_._3_._peg_._3149 and 1739473_._3_._peg_._323 and 1739473_._3_._peg_._324 and 1739473_._3_._peg_._347 and 1739473_._3_._peg_._566

131. ATP:guanidinoethyyl-methyl-phosphate phosphotransferase (rxn03046_c), EC 2.7.3.7
   ATP + Guanidinoethyl methyl phosphate <=> ADP + H+ + N'-Phosphoguanidinoethyl methyl phosphate  (cytosol)
   Genes: 1739473_._3_._peg_._2374

132. O-Succinylbenzoyl-CoA 1,4-dihydroxy-2-naphthoate-lyase (rxn02898_c), EC 4.1.3.36
   Succinylbenzoyl-CoA => CoA + 1-4-Dihydroxy-2-naphthoate  (cytosol)
   Genes: 1739473_._3_._peg_._1495

133. ATP:D-ribose-5-phosphate 1-phosphotransferase (rxn00771_c), EC 2.7.1.18
   ATP + H+ + ribose-5-phosphate <=> ADP + Ribose 1,5-bisphosphate  (cytosol)
   Genes: 1739473_._3_._peg_._637

134. isopentadecanoyl-lipoteichoic acid synthesis (n=24), linked, glucose substituted (rxn10304_c), EC 2.4.1.52
   24 UDP-glucose + Isopentadecanoyllipoteichoic acid (n=24), linked, unsubstituted <=> 24 UDP + Isopentadecanoyllipoteichoic acid (n=24), linked, glucose substituted  (cytosol)
   Genes: 1739473_._3_._peg_._1137 or 1739473_._3_._peg_._1138 or 1739473_._3_._peg_._2295 or 1739473_._3_._peg_._2296 or 1739473_._3_._peg_._745 or 1739473_._3_._peg_._746

135. rxn03463 (rxn03463_c), EC 2.4.99.8
   CMP-N-acetylneuraminate + GT1a <=> CMP + H+ + GQ1  (cytosol)
   Genes: 1739473_._3_._peg_._2202

136. Acylneuraminyl hydrolase (rxn03465_c), EC 3.2.1.18
   Neu5Ac + GT1b <=> H2O + GQ1  (cytosol)
   Genes: 1739473_._3_._peg_._2477

137. Lactose galactohydrolase (rxn00816_c), EC 3.2.1.108, 3.2.1.23
   H2O + LACT <=> D-Glucose + Galactose  (cytosol)
   Genes: 1739473_._3_._peg_._752 or 1739473_._3_._peg_._752

138. Maltodextrin glucosidase (maltopentaose) (rxn08934_c)
   H2O + Maltopentaose <=> D-Glucose + Maltotetraose  (cytosol)
   Genes: 1739473_._3_._peg_._1530 or 1739473_._3_._peg_._1624 or 1739473_._3_._peg_._1625

139. D-Glucose-1-phosphate:D-glucose-1-phosphate 6-phosphotransferase (rxn00013_c), EC 2.7.1.41
   2 H+ + 2 Glucose-1-phosphate <=> D-Glucose + D-glucose-1,6-biphosphate  (cytosol)
   Genes: 1739473_._3_._peg_._1514 or 1739473_._3_._peg_._2762

140. Maltodextrin glucosidase (maltohexaose) (rxn08935_c)
   H2O + Maltohexaose <=> D-Glucose + Maltopentaose  (cytosol)
   Genes: 1739473_._3_._peg_._1530 or 1739473_._3_._peg_._1624 or 1739473_._3_._peg_._1625

141. Maltodextrin glucosidase (maltotetraose) (rxn08933_c)
   H2O + Maltotetraose <=> D-Glucose + Amylotriose  (cytosol)
   Genes: 1739473_._3_._peg_._1530 or 1739473_._3_._peg_._1624 or 1739473_._3_._peg_._1625

142. D-glucose aldose-ketose-isomerase (rxn00223_c), EC 5.3.1.5
   D-Glucose <=> D-Fructose  (cytosol)
   Genes: 1739473_._3_._peg_._45 or 1739473_._3_._peg_._796

143. Maltodextrin glucosidase (maltoheptaose) (rxn08936_c)
   H2O + Maltoheptaose <=> D-Glucose + Maltohexaose  (cytosol)
   Genes: 1739473_._3_._peg_._1530 or 1739473_._3_._peg_._1624 or 1739473_._3_._peg_._1625

144. beta-glucosidase (methyl-alpha-D-glucoside) (rxn09978_c), EC 3.2.1.21
   H2O + alpha-Methyl-D-glucoside <=> D-Glucose + Methanol  (cytosol)
   Genes: 1739473_._3_._peg_._2477

145. beta-glucosidase (rxn09979_c), EC 3.2.1.21
   H2O + beta-Methylglucoside <=> D-Glucose + Methanol  (cytosol)
   Genes: 1739473_._3_._peg_._2477

146. Gal-beta1->3GalNAc-beta1->4Gal-beta1->4Glc-beta1->1'Cer galactohydrolase (rxn03462_c), EC 3.2.1.23
   H2O + GA1 <=> Galactose + GA2  (cytosol)
   Genes: 1739473_._3_._peg_._752

147. rxn06752 (rxn06752_c), EC 3.2.1.18
   H2O + GM2 <=> Neu5Ac + GA2  (cytosol)
   Genes: 1739473_._3_._peg_._2477

148. rxn06394 (rxn06394_c), EC 3.2.1.18
   Neu5Ac + LacCer <=> H2O + GM3  (cytosol)
   Genes: 1739473_._3_._peg_._2477

149. rxn03467 (rxn03467_c), EC 3.2.1.18
   H2O + GT1b <=> Neu5Ac + GD1b  (cytosol)
   Genes: 1739473_._3_._peg_._2477

150. rxn06760 (rxn06760_c), EC 3.2.1.18
   Neu5Ac + GM1 <=> H2O + GD1a  (cytosol)
   Genes: 1739473_._3_._peg_._2477

151. rxn03185 (rxn03185_c), EC 2.4.99.8
   CMP-N-acetylneuraminate + GD1a <=> CMP + H+ + GT1b  (cytosol)
   Genes: 1739473_._3_._peg_._2202

152. rxn06759 (rxn06759_c), EC 2.4.99.8
   CMP-N-acetylneuraminate + GM1 <=> CMP + H+ + GD1b  (cytosol)
   Genes: 1739473_._3_._peg_._2202

153. ATP:nucleoside-phosphate phosphotransferase (rxn05814_c), EC 2.7.4.4
   ATP + Nucleoside phosphate <=> ADP + NDP  (cytosol)
   Genes: 1739473_._3_._peg_._2208